One subsystem of Gut microbiome atlas model msp_0066, a genome-scale metabolic model of [Clostridium] sp. AT4 (metagenomic species pangenome msp_0066): 16 reactions.
The model file names no subsystems; reactions are grouped by the subsystem or pathway that their identifiers have in BiGG, VMH, KEGG or MetaCyc, so a group may be only a fragment of its pathway.

- H2O + 2-Oxoglutaramate → NH3 + 2-Oxoglutarate in the cytosol. 2-Oxoglutaramate amidohydrolase (EC 3.5.1.3), no gene assigned.
- NADPH + 2-Oxoglutarate + L-Glutamine + H+ → NADP + 2 L-Glutamate in the cytosol. L-Glutamate:NADP+ oxidoreductase (transaminating) (EC 1.4.1.13), no gene assigned.
- ATP + NH3 + L-Glutamate → ADP + Phosphate + L-Glutamine + H+ in the cytosol. L-Glutamate:ammonia ligase (ADP-forming) (EC 6.3.1.2), no gene assigned.
- H2O + L-Glutamine → NH3 + L-Glutamate in the cytosol. L-Glutamine amidohydrolase (EC 3.5.1.2, 3.5.1.38, 6.3.5.5), no gene assigned.
- 2-Oxoglutarate + L-Aspartate ⇌ L-Glutamate + Oxaloacetate in the cytosol. L-Aspartate:2-oxoglutarate aminotransferase (EC 2.6.1.1), no gene assigned.
- 2-Oxoglutarate + GABA ⇌ L-Glutamate + 4-Oxobutanoate in the cytosol. 4-Aminobutanoate:2-oxoglutarate aminotransferase (EC 2.6.1.19), no gene assigned.
- H2O + ATP + L-Aspartate + L-Glutamine → PPi + AMP + L-Glutamate + L-Asparagine in the cytosol. L-aspartate:L-glutamine amido-ligase (AMP-forming) (EC 6.3.5.4), no gene assigned.
- H2O + L-Asparagine → NH3 + L-Aspartate in the cytosol. L-Asparagine amidohydrolase (EC 3.5.1.1, 3.5.1.38), no gene assigned.
- H2O + O2 + L-Aspartate → NH3 + H2O2 + Oxaloacetate in the cytosol. L-Aspartic acid:oxygen oxidoreductase (deaminating) (EC 1.4.3.2, 1.4.3.16), no gene assigned.
- ATP + NH3 + L-Aspartate → PPi + AMP + L-Asparagine in the cytosol. L-Aspartate:ammonia ligase (AMP-forming) (EC 6.3.1.1), no gene assigned.
- L-Aspartate → NH3 + Fumarate in the cytosol. L-Aspartate ammonia-lyase (EC 3.5.1.38, 4.3.1.1), no gene assigned.
- ATP + L-Aspartate + Citrulline ⇌ PPi + AMP + L-Argininosuccinate in the cytosol. L-Citrulline:L-aspartate ligase (AMP-forming) (EC 6.3.4.5), no gene assigned.
- L-Argininosuccinate → L-Arginine + Fumarate in the cytosol. N-(L-Argininosuccinate) arginie-lyase (EC 4.3.2.1), no gene assigned.
- L-Glutamine + D-fructose-6-phosphate → L-Glutamate + D-Glucosamine phosphate in the cytosol. L-Glutamine:D-fructose-6-phosphate aminotransferase (hexose (EC 2.6.1.16), no gene assigned.
- NADPH + NH3 + 2-Oxoglutarate + H+ → H2O + NADP + L-Glutamate in the cytosol. L-Glutamate:NADP+ oxidoreductase (deaminating) (EC 1.4.1.3, 1.4.1.4), no gene assigned.
- H2O + 2-Oxosuccinamate → NH3 + Oxaloacetate in the cytosol. 2-Oxosuccinamate amidohydrolase (EC 3.5.1.3), no gene assigned.

Subsystem: Alanine, aspartate and glutamate metabolism